Biosynthesis of cofactors - Corynebacterium atrinae
KEGG pathway catr01240
Organism: Corynebacterium atrinae (Prokaryotes > Bacteria > Actinomycetota > Corynebacterium)
The steps and any description are KEGG's general ones. This genome's genes are matched to them by orthology.
Class: Pathway map

## Heme biosynthesis, bacteria, glutamyl-tRNA => coproporphyrin III => heme (module M00926, complete in this genome)
1) L-Glutamyl-tRNA(Glu) => (S)-4-Amino-5-oxopentanoate. L-Glutamyl-tRNA(Glu) + NADPH + H+ <=> (S)-4-Amino-5-oxopentanoate + tRNA(Glu) + NADP+ (R04109, EC 1.2.1.70). Catalysed by glutamyl-tRNA reductase: hemA (CATRI_01610).
2) (S)-4-Amino-5-oxopentanoate => 5-Aminolevulinate. 5-Aminolevulinate <=> (S)-4-Amino-5-oxopentanoate (R02272, EC 5.4.3.8). Catalysed by glutamate-1-semialdehyde 2,1-aminomutase: hemL2 (CATRI_01665).
3) 5-Aminolevulinate => Porphobilinogen. 2 5-Aminolevulinate <=> Porphobilinogen + 2 H2O (R00036, EC 4.2.1.24). Catalysed by porphobilinogen synthase: hemB (CATRI_01630).
4) Porphobilinogen => Hydroxymethylbilane. 4 Porphobilinogen + H2O <=> Hydroxymethylbilane + 4 Ammonia (R00084, EC 2.5.1.61). Catalysed by hydroxymethylbilane synthase: hemC (CATRI_01615).
5) Hydroxymethylbilane => Uroporphyrinogen III. Hydroxymethylbilane <=> Uroporphyrinogen III + H2O (R03165, EC 4.2.1.75). Catalysed by uroporphyrinogen III methyltransferase / synthase: cysG (CATRI_01625).
6) Uroporphyrinogen III => Coproporphyrinogen III. Uroporphyrinogen III <=> Coproporphyrinogen III + 4 CO2 (R03197, EC 4.1.1.37). Catalysed by uroporphyrinogen decarboxylase: hemE (CATRI_01650).
7) Coproporphyrinogen III => Coproporphyrin III. Coproporphyrinogen III + 3 Oxygen <=> Coproporphyrin III + 3 Hydrogen peroxide (R04178, EC 1.3.3.15). Catalysed by protoporphyrinogen/coproporphyrinogen III oxidase: hemY (CATRI_01655).
8) Coproporphyrin III => Fe-coproporphyrin III. Fe-coproporphyrin III + 2 H+ <=> Coproporphyrin III + Fe2+ (R11329, EC 4.99.1.9). Catalysed by protoporphyrin/coproporphyrin ferrochelatase: hemH (CATRI_06715).
9) Fe-coproporphyrin III => Heme. Fe-coproporphyrin III + 2 Hydrogen peroxide <=> Heme + 2 CO2 + 4 H2O (R11522, EC 1.3.98.5). Catalysed by hydrogen peroxide-dependent heme synthase: CATRI_07485.

## Tetrahydrofolate biosynthesis, GTP => THF (module M00126, complete in this genome)
1) GTP => Formamidopyrimidine nucleoside triphosphate. GTP + H2O <=> Formamidopyrimidine nucleoside triphosphate (R00428, EC 3.5.4.16). Catalysed by GTP cyclohydrolase IA: folE (CATRI_11575).
2) Formamidopyrimidine nucleoside triphosphate => 2,5-Diaminopyrimidine nucleoside triphosphate. Formamidopyrimidine nucleoside triphosphate + H2O <=> 2,5-Diaminopyrimidine nucleoside triphosphate + Formate (R05046, EC 3.5.4.16). Catalysed by GTP cyclohydrolase IA: folE.
3) 2,5-Diaminopyrimidine nucleoside triphosphate <=> 2,5-Diamino-6-(5'-triphosphoryl-3',4'-trihydroxy-2'-oxopentyl)-amino-4-oxopyrimidine (R05048, EC 3.5.4.16). Catalysed by GTP cyclohydrolase IA: folE.
4) 2,5-Diamino-6-(5'-triphosphoryl-3',4'-trihydroxy-2'-oxopentyl)-amino-4-oxopyrimidine => 7,8-Dihydroneopterin 3'-triphosphate. 7,8-Dihydroneopterin 3'-triphosphate + H2O <=> 2,5-Diamino-6-(5'-triphosphoryl-3',4'-trihydroxy-2'-oxopentyl)-amino-4-oxopyrimidine (R04639, EC 3.5.4.16). Catalysed by GTP cyclohydrolase IA: folE.
5) 7,8-Dihydroneopterin 3'-triphosphate => Dihydroneopterin phosphate. Reaction R04638. No gene is listed for this step.
6) Dihydroneopterin phosphate => 7,8-Dihydroneopterin. Reaction R04621. No gene is listed for this step.
  Alternative to steps 5-6: 7,8-Dihydroneopterin 3'-triphosphate => 7,8-Dihydroneopterin. 7,8-Dihydroneopterin 3'-triphosphate + 3 H2O <=> 7,8-Dihydroneopterin + 3 Orthophosphate (R04620, EC 3.1.3.1). Catalysed by alkaline phosphatase D: pld (CATRI_12595).
7) 7,8-Dihydroneopterin => 6-(Hydroxymethyl)-7,8-dihydropterin. 7,8-Dihydroneopterin <=> Glycolaldehyde + 6-(Hydroxymethyl)-7,8-dihydropterin (R03504, EC 4.1.2.25). Catalysed by 7,8-dihydroneopterin aldolase/epimerase/oxygenase: folB (CATRI_11565).
8) 6-(Hydroxymethyl)-7,8-dihydropterin => 6-Hydroxymethyl-7,8-dihydropterin diphosphate. ATP + 6-(Hydroxymethyl)-7,8-dihydropterin <=> AMP + 6-Hydroxymethyl-7,8-dihydropterin diphosphate (R03503, EC 2.7.6.3). Catalysed by 2-amino-4-hydroxy-6-hydroxymethyldihydropteridine diphosphokinase: folK (CATRI_11560).
9) From the product of step 7: 6-(Hydroxymethyl)-7,8-dihydropterin => Dihydropteroate. 6-(Hydroxymethyl)-7,8-dihydropterin + 4-Aminobenzoate <=> Dihydropteroate + H2O (R03066, EC 2.5.1.15). Catalysed by dihydropteroate synthase: folP2 (CATRI_11570).
10) From the product of step 8: 6-Hydroxymethyl-7,8-dihydropterin diphosphate => Dihydropteroate. 6-Hydroxymethyl-7,8-dihydropterin diphosphate + 4-Aminobenzoate <=> Diphosphate + Dihydropteroate (R03067, EC 2.5.1.15). Catalysed by dihydropteroate synthase: folP2.
11) Dihydropteroate => Dihydrofolate. ATP + Dihydropteroate + L-Glutamate <=> ADP + Orthophosphate + Dihydrofolate (R02237, EC 6.3.2.12, 6.3.2.17). Catalysed by dihydrofolate synthase / folylpolyglutamate synthase: fgs (CATRI_09710).
12) Dihydrofolate <=> Tetrahydrofolate. Tetrahydrofolate + NAD+ <=> Dihydrofolate + NADH + H+ (R00936, EC 1.5.1.3). Catalysed by dihydrofolate reductase: folA (CATRI_03445). Alternatively: Tetrahydrofolate + NADP+ <=> Dihydrofolate + NADPH + H+ (R00939, EC 1.5.1.3). Catalysed by dihydrofolate reductase: folA.

## Pyrimidine ribonucleotide biosynthesis, UMP => UDP/UTP,CDP/CTP (module M00052, complete in this genome)
1) UMP <=> UDP. ATP + UMP <=> ADP + UDP (R00158, EC 2.7.4.22). Catalysed by uridylate kinase: pyrH (CATRI_08115).
2) UDP <=> UTP. ATP + UDP <=> ADP + UTP (R00156, EC 2.7.4.6). Catalysed by nucleoside-diphosphate kinase: ndk (CATRI_09680).
3) UTP => CTP. ATP + UTP + Ammonia <=> ADP + Orthophosphate + CTP (R00571, EC 6.3.4.2). Catalysed by CTP synthase: pyrG (CATRI_06090). Alternatively: ATP + UTP + L-Glutamine + H2O <=> ADP + Orthophosphate + CTP + L-Glutamate (R00573, EC 6.3.4.2). Catalysed by CTP synthase: pyrG.
4) CTP <=> CDP. ATP + CDP <=> ADP + CTP (R00570, EC 2.7.4.6). Catalysed by nucleoside-diphosphate kinase: ndk.

## Pantothenate biosynthesis, valine/L-aspartate => pantothenate (module M00119, complete in this genome)
1) L-Valine <=> 3-Methyl-2-oxobutanoic acid. L-Valine + 2-Oxoglutarate <=> 3-Methyl-2-oxobutanoic acid + L-Glutamate (R01214, EC 2.6.1.42). Catalysed by branched-chain amino acid aminotransferase: ilvE1 (CATRI_08890).
2) 3-Methyl-2-oxobutanoic acid => 2-Dehydropantoate. 5,10-Methylenetetrahydrofolate + 3-Methyl-2-oxobutanoic acid + H2O <=> Tetrahydrofolate + 2-Dehydropantoate (R01226, EC 2.1.2.11). Catalysed by 3-methyl-2-oxobutanoate hydroxymethyltransferase: panB (CATRI_00585).
3) 2-Dehydropantoate => (R)-Pantoate. (R)-Pantoate + NADP+ <=> 2-Dehydropantoate + NADPH + H+ (R02472, EC 1.1.1.169). Catalysed by 2-dehydropantoate 2-reductase: panE (CATRI_04600).
4) New starting compound: L-Aspartate => beta-Alanine. L-Aspartate <=> beta-Alanine + CO2 (R00489, EC 4.1.1.11). Catalysed by aspartate 1-decarboxylase: panD (CATRI_01930).
5) (R)-Pantoate + beta-Alanine => Pantothenate. ATP + (R)-Pantoate + beta-Alanine <=> AMP + Diphosphate + Pantothenate (R02473, EC 6.3.2.1). Catalysed by pantoate--beta-alanine ligase: panC1 (CATRI_00580), panC2 (CATRI_11540).

## Coenzyme A biosynthesis, pantothenate => CoA (module M00120, complete in this genome)
1) Pantothenate => D-4'-Phosphopantothenate. ATP + Pantothenate <=> ADP + D-4'-Phosphopantothenate (R03018, EC 2.7.1.33). Catalysed by type I pantothenate kinase: coaA (CATRI_04170).
2) D-4'-Phosphopantothenate => (R)-4'-Phosphopantothenoyl-L-cysteine. CTP + D-4'-Phosphopantothenate + L-Cysteine <=> CMP + Diphosphate + (R)-4'-Phosphopantothenoyl-L-cysteine (R04231, EC 6.3.2.5). Catalysed by phosphopantothenoylcysteine decarboxylase / phosphopantothenate---cysteine ligase: coaBC (CATRI_06985).
3) (R)-4'-Phosphopantothenoyl-L-cysteine => Pantetheine 4'-phosphate. (R)-4'-Phosphopantothenoyl-L-cysteine <=> Pantetheine 4'-phosphate + CO2 (R03269, EC 4.1.1.36). Catalysed by phosphopantothenoylcysteine decarboxylase / phosphopantothenate---cysteine ligase: coaBC.
4) Pantetheine 4'-phosphate => Dephospho-CoA. ATP + Pantetheine 4'-phosphate <=> Diphosphate + Dephospho-CoA (R03035, EC 2.7.7.3). Catalysed by pantetheine-phosphate adenylyltransferase: coaD (CATRI_05795).
5) Dephospho-CoA => CoA. ATP + Dephospho-CoA <=> ADP + CoA (R00130, EC 2.7.1.24). Catalysed by dephospho-CoA kinase: coaE (CATRI_05865).

## Adenine ribonucleotide biosynthesis, IMP => ADP,ATP (module M00049, complete in this genome)
1) IMP => N6-(1,2-Dicarboxyethyl)-AMP. GTP + IMP + L-Aspartate <=> GDP + Orthophosphate + N6-(1,2-Dicarboxyethyl)-AMP (R01135, EC 6.3.4.4). Catalysed by adenylosuccinate synthase: purA (CATRI_11795).
2) N6-(1,2-Dicarboxyethyl)-AMP => AMP. N6-(1,2-Dicarboxyethyl)-AMP <=> Fumarate + AMP (R01083, EC 4.3.2.2). Catalysed by adenylosuccinate lyase: purB (CATRI_11185).
3) AMP => ADP. ATP + AMP <=> 2 ADP (R00127, EC 2.7.4.3). Catalysed by adenylate kinase: adk (CATRI_02180).
4) ADP => ATP. ATP + NDP <=> ADP + Nucleoside triphosphate (R00331, EC 2.7.4.6). Catalysed by nucleoside-diphosphate kinase: ndk.

## C1-unit interconversion, prokaryotes (module M00140, complete in this genome)
1) Tetrahydrofolate => 5,10-Methylenetetrahydrofolate. 5,10-Methylenetetrahydrofolate + Glycine + H2O <=> Tetrahydrofolate + L-Serine (R00945, EC 2.1.2.1). Catalysed by glycine hydroxymethyltransferase: glyA1 (CATRI_04175).
2) 5,10-Methylenetetrahydrofolate <=> 5,10-Methenyltetrahydrofolate. 5,10-Methylenetetrahydrofolate + NADP+ <=> 5,10-Methenyltetrahydrofolate + NADPH (R01220, EC 1.5.1.5). Catalysed by methylenetetrahydrofolate dehydrogenase (NADP+) / methenyltetrahydrofolate cyclohydrolase: folD (CATRI_02525).
3) 5,10-Methenyltetrahydrofolate <=> 10-Formyltetrahydrofolate. 5,10-Methenyltetrahydrofolate + H2O <=> 10-Formyltetrahydrofolate + H+ (R01655, EC 3.5.4.9). Catalysed by methylenetetrahydrofolate dehydrogenase (NADP+) / methenyltetrahydrofolate cyclohydrolase: folD.
4) 10-Formyltetrahydrofolate => Tetrahydrofolate. Tetrahydrofolate + Formate + ATP <=> ADP + Orthophosphate + 10-Formyltetrahydrofolate (R00943, EC 6.3.4.3). Catalysed by formate--tetrahydrofolate ligase: fhs (CATRI_06585).

## Lipoic acid biosynthesis, plants and bacteria, octanoyl-ACP => dihydrolipoyl-E2/H (module M00881, complete in this genome)
1) Octanoyl-[acp] => [Lipoyl-carrier protein E2]-N6-octanoyl-L-lysine. Octanoyl-[acp] + Lipoyl-carrier protein E2 <=> [Lipoyl-carrier protein E2]-N6-octanoyl-L-lysine + Acyl-carrier protein (R12427, EC 2.3.1.181). Catalysed by lipoyl(octanoyl) transferase: lipB (CATRI_08935).
2) [Lipoyl-carrier protein E2]-N6-octanoyl-L-lysine => Enzyme N6-(dihydrolipoyl)lysine. [Lipoyl-carrier protein E2]-N6-octanoyl-L-lysine + [Fe-S] cluster scaffold protein carrying a [4Fe-4S]2+ cluster + 2 S-Adenosyl-L-methionine + 2 Reduced [2Fe-2S] ferredoxin + 8 H+ <=> Enzyme N6-(dihydrolipoyl)lysine + [Fe-S] cluster scaffold protein + 2 Hydrogen sulfide + 4 Fe2+ + 2 L-Methionine + 2 5'-Deoxyadenosine + 2 Oxidized [2Fe-2S] ferredoxin (R12423, EC 2.8.1.8). Catalysed by lipoyl synthase: lipA (CATRI_08940).
3) From the substrate of step 1: Octanoyl-[acp] => [Glycine cleavage system H]-N6-octanoyl-L-lysine. Octanoyl-[acp] + Glycine cleavage system H <=> [Glycine cleavage system H]-N6-octanoyl-L-lysine + Acyl-carrier protein (R12428, EC 2.3.1.181). Catalysed by lipoyl(octanoyl) transferase: lipB.
4) [Glycine cleavage system H]-N6-octanoyl-L-lysine => Dihydrolipoylprotein. [Glycine cleavage system H]-N6-octanoyl-L-lysine + [Fe-S] cluster scaffold protein carrying a [4Fe-4S]2+ cluster + 2 S-Adenosyl-L-methionine + 2 Reduced [2Fe-2S] ferredoxin + 8 H+ <=> Dihydrolipoylprotein + [Fe-S] cluster scaffold protein + 2 Hydrogen sulfide + 4 Fe2+ + 2 L-Methionine + 2 5'-Deoxyadenosine + 2 Oxidized [2Fe-2S] ferredoxin (R12424, EC 2.8.1.8). Catalysed by lipoyl synthase: lipA.

## Heme biosynthesis, plants and bacteria, glutamate => heme (module M00121, partly present)
1) L-Glutamate => L-Glutamyl-tRNA(Glu). tRNA(Glu) + L-Glutamate + ATP <=> L-Glutamyl-tRNA(Glu) + Diphosphate + AMP (R05578, EC 6.1.1.17). Catalysed by glutamyl-tRNA synthetase: gltX1 (CATRI_00960), gltX2 (CATRI_05680).
2) L-Glutamyl-tRNA(Glu) => (S)-4-Amino-5-oxopentanoate. Reaction R04109 (hemA), as in step 1 of module M00926.
3) (S)-4-Amino-5-oxopentanoate => 5-Aminolevulinate. Reaction R02272 (hemL2), as in step 2 of module M00926.
4) 5-Aminolevulinate => Porphobilinogen. Reaction R00036 (hemB), as in step 3 of module M00926.
5) Porphobilinogen => Hydroxymethylbilane. Reaction R00084 (hemC), as in step 4 of module M00926.
6) Hydroxymethylbilane => Uroporphyrinogen III. Reaction R03165 (cysG), as in step 5 of module M00926.
7) Uroporphyrinogen III => Coproporphyrinogen III. Reaction R03197 (hemE), as in step 6 of module M00926.
8) Coproporphyrinogen III => Protoporphyrinogen IX. Reaction R03220 or R06895. No gene is listed for this step.
9) Protoporphyrinogen IX => Protoporphyrin. Protoporphyrinogen IX + 3 Oxygen <=> Protoporphyrin + 3 Hydrogen peroxide (R03222, EC 1.3.3.4). Catalysed by protoporphyrinogen/coproporphyrinogen III oxidase: hemY.
10) Protoporphyrin => Heme. Protoporphyrin + Fe2+ <=> Heme + 2 H+ (R00310, EC 4.98.1.1). Catalysed by protoporphyrin/coproporphyrin ferrochelatase: hemH.

## Riboflavin biosynthesis, plants and bacteria, GTP => riboflavin/FMN/FAD (module M00125, partly present)
1) GTP => 2,5-Diamino-6-(5-phospho-D-ribosylamino)pyrimidin-4(3H)-one. GTP + 4 H2O <=> Formate + 2,5-Diamino-6-(5-phospho-D-ribosylamino)pyrimidin-4(3H)-one + 2 Orthophosphate (R00425, EC 3.5.4.25). Catalysed by 3,4-dihydroxy 2-butanone 4-phosphate synthase / GTP cyclohydrolase II: ribBA (CATRI_06935).
2) 2,5-Diamino-6-(5-phospho-D-ribosylamino)pyrimidin-4(3H)-one => 5-Amino-6-(5'-phosphoribosylamino)uracil. 2,5-Diamino-6-(5-phospho-D-ribosylamino)pyrimidin-4(3H)-one + H2O <=> 5-Amino-6-(5'-phosphoribosylamino)uracil + Ammonia (R03459, EC 3.5.4.26). Catalysed by diaminohydroxyphosphoribosylaminopyrimidine deaminase / 5-amino-6-(5-phosphoribosylamino)uracil reductase: ribD (CATRI_06945).
3) 5-Amino-6-(5'-phosphoribosylamino)uracil => 5-Amino-6-(5'-phospho-D-ribitylamino)uracil. 5-Amino-6-(5'-phospho-D-ribitylamino)uracil + NADP+ <=> 5-Amino-6-(5'-phosphoribosylamino)uracil + NADPH + H+ (R03458, EC 1.1.1.193). Catalysed by diaminohydroxyphosphoribosylaminopyrimidine deaminase / 5-amino-6-(5-phosphoribosylamino)uracil reductase: ribD.
4) 5-Amino-6-(5'-phospho-D-ribitylamino)uracil => 5-Amino-6-(1-D-ribitylamino)uracil. Reaction R07280. No gene is listed for this step.
5) New starting compound: D-Ribulose 5-phosphate => L-3,4-Dihydroxybutan-2-one 4-phosphate. D-Ribulose 5-phosphate <=> L-3,4-Dihydroxybutan-2-one 4-phosphate + Formate (R07281, EC 4.1.99.12). Catalysed by 3,4-dihydroxy 2-butanone 4-phosphate synthase / GTP cyclohydrolase II: ribBA.
6) 5-Amino-6-(1-D-ribitylamino)uracil + L-3,4-Dihydroxybutan-2-one 4-phosphate => 6,7-Dimethyl-8-(D-ribityl)lumazine. 5-Amino-6-(1-D-ribitylamino)uracil + L-3,4-Dihydroxybutan-2-one 4-phosphate <=> 6,7-Dimethyl-8-(D-ribityl)lumazine + 2 H2O + Orthophosphate (R04457, EC 2.5.1.78). Catalysed by 6,7-dimethyl-8-ribityllumazine synthase: ribH (CATRI_06930).
7) 6,7-Dimethyl-8-(D-ribityl)lumazine => Riboflavin. 2 6,7-Dimethyl-8-(D-ribityl)lumazine <=> Riboflavin + 5-Amino-6-(1-D-ribitylamino)uracil (R00066, EC 2.5.1.9). Catalysed by riboflavin synthase: ribE (CATRI_06940).
8) Riboflavin => FMN. ATP + Riboflavin <=> ADP + FMN (R00549, EC 2.7.1.26). Catalysed by riboflavin kinase / FMN adenylyltransferase: ribF (CATRI_07890).
9) FMN => FAD. ATP + FMN <=> Diphosphate + FAD (R00161, EC 2.7.7.2). Catalysed by riboflavin kinase / FMN adenylyltransferase: ribF.

## De novo pyrimidine biosynthesis, glutamine (+ PRPP) => UMP (module M00051, partly present)
1) L-Glutamine => Carbamoyl phosphate. 2 ATP + L-Glutamine + HCO3- + H2O <=> 2 ADP + Orthophosphate + L-Glutamate + Carbamoyl phosphate (R00575, EC 6.3.5.5). Catalysed by carbamoyl-phosphate synthase large subunit: carB (CATRI_07010); carbamoyl-phosphate synthase small subunit: carA (CATRI_07015).
2) Carbamoyl phosphate => N-Carbamoyl-L-aspartate. Carbamoyl phosphate + L-Aspartate <=> Orthophosphate + N-Carbamoyl-L-aspartate (R01397, EC 2.1.3.2). Catalysed by aspartate carbamoyltransferase catalytic subunit: pyrB (CATRI_07025).
3) N-Carbamoyl-L-aspartate => (S)-Dihydroorotate. (S)-Dihydroorotate + H2O <=> N-Carbamoyl-L-aspartate (R01993, EC 3.5.2.3). Catalysed by dihydroorotase: pyrC (CATRI_07020).
4) (S)-Dihydroorotate => Orotate. (S)-Dihydroorotate + Quinone <=> Orotate + Hydroquinone (R01868, EC 1.3.5.2). Catalysed by dihydroorotate dehydrogenase: pyrD (CATRI_06640).
5) Orotate + 5-Phospho-alpha-D-ribose 1-diphosphate => Orotidine 5'-phosphate. Orotidine 5'-phosphate + Diphosphate <=> Orotate + 5-Phospho-alpha-D-ribose 1-diphosphate (R01870, EC 2.4.2.10). Catalysed by orotate phosphoribosyltransferase: pyrE (CATRI_11930).
6) Orotidine 5'-phosphate => UMP. Orotidine 5'-phosphate <=> UMP + CO2 (R00965, EC 4.1.1.23). Catalysed by orotidine-5'-phosphate decarboxylase: CATRI_07005.

## Menaquinone biosynthesis, chorismate (+ polyprenyl-PP) => menaquinol (module M00116, partly present)
1) Chorismate <=> Isochorismate. Reaction R01717. No gene is listed for this step.
2) Isochorismate => 2-Succinyl-5-enolpyruvyl-6-hydroxy-3-cyclohexene-1-carboxylate. Isochorismate + 2-Oxoglutarate <=> 2-Succinyl-5-enolpyruvyl-6-hydroxy-3-cyclohexene-1-carboxylate + CO2 (R08165, EC 2.2.1.9). Catalysed by 2-succinyl-5-enolpyruvyl-6-hydroxy-3-cyclohexene-1-carboxylate synthase: menD (CATRI_01755).
3) 2-Succinyl-5-enolpyruvyl-6-hydroxy-3-cyclohexene-1-carboxylate => (1R,6R)-6-Hydroxy-2-succinylcyclohexa-2,4-diene-1-carboxylate. Reaction R08166. No gene is listed for this step.
4) (1R,6R)-6-Hydroxy-2-succinylcyclohexa-2,4-diene-1-carboxylate => 2-Succinylbenzoate. 2-Succinylbenzoate + H2O <=> (1R,6R)-6-Hydroxy-2-succinylcyclohexa-2,4-diene-1-carboxylate (R04031, EC 4.2.1.113). Catalysed by o-succinylbenzoate synthase: catB1 (CATRI_01745).
5) 2-Succinylbenzoate => 2-Succinylbenzoyl-CoA. ATP + 2-Succinylbenzoate + CoA <=> AMP + Diphosphate + 2-Succinylbenzoyl-CoA (R04030, EC 6.2.1.26). Catalysed by o-succinylbenzoate---CoA ligase: menE (CATRI_01735).
6) 2-Succinylbenzoyl-CoA => 1,4-Dihydroxy-2-naphthoyl-CoA. 2-Succinylbenzoyl-CoA <=> 1,4-Dihydroxy-2-naphthoyl-CoA + H2O (R07263, EC 4.1.3.36). Catalysed by naphthoate synthase: menB (CATRI_01740).
7) 1,4-Dihydroxy-2-naphthoyl-CoA => 1,4-Dihydroxy-2-naphthoate. Reaction R07262. No gene is listed for this step.
8) 1,4-Dihydroxy-2-naphthoate + all-trans-Polyprenyl diphosphate => Demethylmenaquinol. all-trans-Polyprenyl diphosphate + 1,4-Dihydroxy-2-naphthoate <=> Demethylmenaquinol + Diphosphate + CO2 (R10757, EC 2.5.1.74). Catalysed by 1,4-dihydroxy-2-naphthoate polyprenyltransferase: menA (CATRI_01725).
9) Demethylmenaquinol => Menaquinol. Demethylmenaquinol + S-Adenosyl-L-methionine <=> Menaquinol + S-Adenosyl-L-homocysteine (R09736, EC 2.1.1.163). Catalysed by demethylmenaquinone methyltransferase / 2-methoxy-6-polyprenyl-1,4-benzoquinol methylase: ubiE1 (CATRI_01770).

## Thiamine biosynthesis, prokaryotes, AIR (+ DXP/glycine) => TMP/TPP (module M00895, partly present)
1) Sulfur-carrier protein => Adenylyl-[sulfur-carrier protein]. Reaction R07459. No gene is listed for this step.
2) Adenylyl-[sulfur-carrier protein] => Thiocarboxy-[sulfur-carrier protein]. Reaction R07461. No gene is listed for this step.
3) New starting compound: Glycine => Iminoglycine. Glycine + Oxygen <=> Iminoglycine + Hydrogen peroxide (R07463, EC 1.4.3.19). Catalysed by glycine oxidase: hcnC (CATRI_08215).
4) 1-Deoxy-D-xylulose 5-phosphate + Iminoglycine + Thiocarboxy-[sulfur-carrier protein] => 2-[(2R,5Z)-2-Carboxy-4-methylthiazol-5(2H)-ylidene]ethyl phosphate. 1-Deoxy-D-xylulose 5-phosphate + Iminoglycine + Thiocarboxy-[sulfur-carrier protein] <=> 2-[(2R,5Z)-2-Carboxy-4-methylthiazol-5(2H)-ylidene]ethyl phosphate + Sulfur-carrier protein + 2 H2O (R10247, EC 2.8.1.10). Catalysed by thiazole synthase: thiG (CATRI_08225).
5) 2-[(2R,5Z)-2-Carboxy-4-methylthiazol-5(2H)-ylidene]ethyl phosphate => 2-(2-Carboxy-4-methylthiazol-5-yl)ethyl phosphate. Reaction R09977. No gene is listed for this step.
6) New starting compound: Aminoimidazole ribotide => 4-Amino-2-methyl-5-(phosphooxymethyl)pyrimidine. Aminoimidazole ribotide + S-Adenosyl-L-methionine <=> 4-Amino-2-methyl-5-(phosphooxymethyl)pyrimidine + 5'-Deoxyadenosine + L-Methionine + Formate + CO (R03472, EC 4.1.99.17). Catalysed by phosphomethylpyrimidine synthase: thiC (CATRI_08205).
7) 4-Amino-2-methyl-5-(phosphooxymethyl)pyrimidine => 4-Amino-5-hydroxymethyl-2-methylpyrimidine diphosphate. ATP + 4-Amino-2-methyl-5-(phosphooxymethyl)pyrimidine <=> ADP + 4-Amino-5-hydroxymethyl-2-methylpyrimidine diphosphate (R04509, EC 2.7.4.7). Catalysed by hydroxymethylpyrimidine kinase / phosphomethylpyrimidine kinase / thiamine-phosphate diphosphorylase: thiD (CATRI_06300).
8) 4-Amino-5-hydroxymethyl-2-methylpyrimidine diphosphate + 2-(2-Carboxy-4-methylthiazol-5-yl)ethyl phosphate => Thiamin monophosphate. 4-Amino-5-hydroxymethyl-2-methylpyrimidine diphosphate + 2-(2-Carboxy-4-methylthiazol-5-yl)ethyl phosphate <=> Thiamin monophosphate + Diphosphate + CO2 (R10712, EC 2.5.1.3). Catalysed by thiamine-phosphate pyrophosphorylase: thiE (CATRI_08210); hydroxymethylpyrimidine kinase / phosphomethylpyrimidine kinase / thiamine-phosphate diphosphorylase: thiD.
9) Thiamin monophosphate => Thiamin diphosphate. ATP + Thiamin monophosphate <=> ADP + Thiamin diphosphate (R00617, EC 2.7.4.16). Catalysed by thiamine-monophosphate kinase: thiL (CATRI_05750).

## Molybdenum cofactor biosynthesis, GTP => molybdenum cofactor (module M00880, partly present)
1) GTP => (8S)-3',8-Cyclo-7,8-dihydroguanosine 5'-triphosphate. GTP + S-Adenosyl-L-methionine + Reduced acceptor <=> (8S)-3',8-Cyclo-7,8-dihydroguanosine 5'-triphosphate + 5'-Deoxyadenosine + L-Methionine + Acceptor (R09394, EC 4.1.99.22). Catalysed by GTP 3',8-cyclase: moaA (CATRI_05225).
2) (8S)-3',8-Cyclo-7,8-dihydroguanosine 5'-triphosphate => Precursor Z. (8S)-3',8-Cyclo-7,8-dihydroguanosine 5'-triphosphate + H2O <=> Precursor Z + Diphosphate (R11372, EC 4.6.1.17). Catalysed by cyclic pyranopterin monophosphate synthase: moaC2 (CATRI_05215).
3) Precursor Z => Molybdopterin. Precursor Z + 2 Thiocarboxy-[sulfur-carrier protein] <=> Molybdopterin + 2 Sulfur-carrier protein (R09395, EC 2.8.1.12). Catalysed by molybdopterin synthase catalytic subunit: moaE (CATRI_00810).
4) Molybdopterin => Adenylated molybdopterin. Reaction R09726. No gene is listed for this step.
5) Adenylated molybdopterin => Molybdoenzyme molybdenum cofactor. Adenylated molybdopterin + Molybdate <=> Molybdoenzyme molybdenum cofactor + AMP + H2O (R09735, EC 2.10.1.1). Catalysed by molybdopterin molybdotransferase: moeA1 (CATRI_00820), moeA2 (CATRI_03650), moeA3 (CATRI_05220).

## Biotin biosynthesis, pimeloyl-ACP/CoA => biotin (module M00123, partly present)
1) Pimeloyl-[acyl-carrier protein] => 8-Amino-7-oxononanoate. Reaction R10124. No gene is listed for this step.
2) New starting compound: Pimeloyl-CoA => 8-Amino-7-oxononanoate. Reaction R03210. No gene is listed for this step.
3) 8-Amino-7-oxononanoate => 7,8-Diaminononanoate. S-Adenosyl-L-methionine + 8-Amino-7-oxononanoate <=> S-Adenosyl-4-methylthio-2-oxobutanoate + 7,8-Diaminononanoate (R03231, EC 2.6.1.62). Catalysed by adenosylmethionine---8-amino-7-oxononanoate aminotransferase: bioA (CATRI_06120).
4) 7,8-Diaminononanoate => Dethiobiotin. ATP + 7,8-Diaminononanoate + CO2 <=> ADP + Orthophosphate + Dethiobiotin (R03182, EC 6.3.3.3). Catalysed by dethiobiotin synthetase: bioD (CATRI_06125).
5) Dethiobiotin => Biotin. Dethiobiotin + Sulfur donor + 2 S-Adenosyl-L-methionine + 2 e- + 2 H+ <=> Biotin + 2 L-Methionine + 2 5'-Deoxyadenosine (R01078, EC 2.8.1.6). Catalysed by biotin synthase: bioB (CATRI_00375).

## Further reactions
  Uroporphyrinogen III => Precorrin 2. 2 S-Adenosyl-L-methionine + Uroporphyrinogen III <=> 2 S-Adenosyl-L-homocysteine + Precorrin 2 (R03194, EC 2.1.1.107). Catalysed by uroporphyrin-III C-methyltransferase: sumT (CATRI_08025); uroporphyrinogen III methyltransferase / synthase: cysG.
  Sirohydrochlorin => Cobalt-sirohydrochlorin. Sirohydrochlorin + Cobalt ion <=> Cobalt-sirohydrochlorin + 2 H+ (R05807, EC 4.99.1.3). Catalysed by sirohydrochlorin cobaltochelatase: sirB (CATRI_12140).
  Precorrin 3A => Precorrin 3B. Precorrin 3A + Oxygen + NADH + H+ <=> Precorrin 3B + NAD+ + H2O (R05217, EC 1.14.13.83). Catalysed by precorrin-3B synthase: CATRI_06485.
  2-Methoxy-6-all-trans-polyprenyl-1,4-benzoquinol => 5-Methoxy-2-methyl-3-(all-trans-polyprenyl)benzene-1,4-diol. S-Adenosyl-L-methionine + 2-Methoxy-6-all-trans-polyprenyl-1,4-benzoquinol <=> S-Adenosyl-L-homocysteine + 5-Methoxy-2-methyl-3-(all-trans-polyprenyl)benzene-1,4-diol (R09737, EC 2.1.1.201). Catalysed by demethylmenaquinone methyltransferase / 2-methoxy-6-polyprenyl-1,4-benzoquinol methylase: ubiE1.
  Dimethylbenzimidazole => N1-(5-Phospho-alpha-D-ribosyl)-5,6-dimethylbenzimidazole. Nicotinate D-ribonucleotide + Dimethylbenzimidazole <=> Nicotinate + N1-(5-Phospho-alpha-D-ribosyl)-5,6-dimethylbenzimidazole + H+ (R04148, EC 2.4.2.21). Catalysed by nicotinate-nucleotide--dimethylbenzimidazole phosphoribosyltransferase: cobT (CATRI_08885).
  N1-(5-Phospho-alpha-D-ribosyl)-5,6-dimethylbenzimidazole => alpha-Ribazole. N1-(5-Phospho-alpha-D-ribosyl)-5,6-dimethylbenzimidazole + H2O <=> alpha-Ribazole + Orthophosphate (R04594, EC 3.1.3.73). Catalysed by ribonuclease H / adenosylcobalamin/alpha-ribazole phosphatase: pspA (CATRI_09090).
  Nicotinate D-ribonucleotide => Deamino-NAD+. ATP + Nicotinate D-ribonucleotide <=> Diphosphate + Deamino-NAD+ (R03005, EC 2.7.7.18). Catalysed by nicotinate-nucleotide adenylyltransferase: nadD (CATRI_09635).
  Deamino-NAD+ => NAD+. ATP + Deamino-NAD+ + Ammonia <=> AMP + Diphosphate + NAD+ (R00189, EC 6.3.1.5). Catalysed by NAD+ synthase: nadE (CATRI_10775).
  D-Fructose 6-phosphate => D-Mannose 6-phosphate. D-Mannose 6-phosphate <=> D-Fructose 6-phosphate (R00772, EC 5.3.1.8). Catalysed by mannose-6-phosphate isomerase: manA (CATRI_02955).
  D-Mannose 1-phosphate => GDP-mannose. GTP + D-Mannose 1-phosphate <=> Diphosphate + GDP-mannose (R00885, EC 2.7.7.13). Catalysed by mannose-1-phosphate guanylyltransferase: hddC (CATRI_02925).
  D-Glucose 1-phosphate => UDP-glucose. UTP + D-Glucose 1-phosphate <=> Diphosphate + UDP-glucose (R00289, EC 2.7.7.9). Catalysed by UTP--glucose-1-phosphate uridylyltransferase: gtaB (CATRI_03645).
  UDP-glucose => UDP-glucuronate. UDP-glucose + H2O + 2 NAD+ <=> UDP-glucuronate + 2 NADH + 2 H+ (R00286, EC 1.1.1.22). Catalysed by UDPglucose 6-dehydrogenase: tuaD (CATRI_12255).
  2-Oxo-3-hydroxy-4-phosphobutanoate <=> O-Phospho-4-hydroxy-L-threonine. O-Phospho-4-hydroxy-L-threonine + 2-Oxoglutarate <=> 2-Oxo-3-hydroxy-4-phosphobutanoate + L-Glutamate (R05085, EC 2.6.1.52). Catalysed by phosphoserine aminotransferase: serC (CATRI_03380).
  8-Amino-7-(carboxyamino)nonanoate => Dethiobiotin. 8-Amino-7-(carboxyamino)nonanoate + ATP <=> Dethiobiotin + ADP + Orthophosphate (R12934, EC 6.3.3.3). Catalysed by dethiobiotin synthetase: bioD.
  Fe-coproporphyrin III => Heme. Fe-coproporphyrin III + 2 S-Adenosyl-L-methionine <=> Heme + 2 CO2 + 2 5'-Deoxyadenosine + 2 L-Methionine (R12002, EC 1.3.98.6). Catalysed by AdoMet-dependent heme synthase: albA (CATRI_03745).
  D-Ribose 5-phosphate + D-Glyceraldehyde 3-phosphate + L-Glutamine => Pyridoxal phosphate. D-Ribose 5-phosphate + D-Glyceraldehyde 3-phosphate + L-Glutamine <=> Pyridoxal phosphate + L-Glutamate + 3 H2O + Orthophosphate (R10089, EC 4.3.3.6). Catalysed by pyridoxal 5'-phosphate synthase pdxS subunit: pdxS (CATRI_07260).
  Chorismate => 4-Amino-4-deoxychorismate. Chorismate + L-Glutamine <=> 4-Amino-4-deoxychorismate + L-Glutamate (R01716, EC 2.6.1.85). Catalysed by para-aminobenzoate synthetase: pabB (CATRI_04180).
  4-Amino-4-deoxychorismate => 4-Aminobenzoate. 4-Amino-4-deoxychorismate <=> 4-Aminobenzoate + Pyruvate (R05553, EC 4.1.3.38). Catalysed by 4-amino-4-deoxychorismate lyase: ilvE2 (CATRI_11085).
  Heme => Heme O. Heme + H2O + trans,trans-Farnesyl diphosphate <=> Heme O + Diphosphate (R07411, EC 2.5.1.141). Catalysed by heme o synthase: ctaB (CATRI_06845).
  Heme O => Heme A. Heme O + H2O + 2 Acceptor <=> Heme A + 2 Reduced acceptor (R07412, EC 1.17.99.9). Catalysed by heme a synthase: ctaA (CATRI_06835).
  GTP => 7,8-Dihydroneopterin 3'-triphosphate. GTP + H2O <=> 7,8-Dihydroneopterin 3'-triphosphate + Formate (R00424, EC 3.5.4.16). Catalysed by GTP cyclohydrolase IA: folE.
  4-Methyl-5-(2-phosphooxyethyl)thiazole + 4-Amino-5-hydroxymethyl-2-methylpyrimidine diphosphate => Thiamin monophosphate. 4-Amino-5-hydroxymethyl-2-methylpyrimidine diphosphate + 4-Methyl-5-(2-phosphooxyethyl)thiazole <=> Diphosphate + Thiamin monophosphate (R03223, EC 2.5.1.3). Catalysed by thiamine-phosphate pyrophosphorylase: thiE; hydroxymethylpyrimidine kinase / phosphomethylpyrimidine kinase / thiamine-phosphate diphosphorylase: thiD.
  NAD+ => NADP+. ATP + NAD+ <=> ADP + NADP+ (R00104, EC 2.7.1.23). Catalysed by NAD+ kinase: ppnK (CATRI_06070).
  Dihydrofolate <=> Folate. Dihydrofolate + NAD+ <=> Folate + NADH + H+ (R02235, EC 1.5.1.3). Catalysed by dihydrofolate reductase: folA.
  Folate => Tetrahydrofolate. Tetrahydrofolate + 2 NAD+ <=> Folate + 2 NADH + 2 H+ (R00937, EC 1.5.1.3). Catalysed by dihydrofolate reductase: folA.
  Tetrahydrofolate <=> THF-L-glutamate. ATP + Tetrahydrofolate + L-Glutamate <=> ADP + Orthophosphate + THF-L-glutamate (R00942, EC 6.3.2.17). Catalysed by dihydrofolate synthase / folylpolyglutamate synthase: fgs.
  Folate => Tetrahydrofolate. Tetrahydrofolate + 2 NADP+ <=> Folate + 2 NADPH + 2 H+ (R00940, EC 1.5.1.3). Catalysed by dihydrofolate reductase: folA.
  Dihydrofolate <=> Folate. Dihydrofolate + NADP+ <=> Folate + NADPH + H+ (R02236, EC 1.5.1.3). Catalysed by dihydrofolate reductase: folA.
  4-Amino-5-hydroxymethyl-2-methylpyrimidine => 4-Amino-2-methyl-5-(phosphooxymethyl)pyrimidine. ATP + 4-Amino-5-hydroxymethyl-2-methylpyrimidine <=> ADP + 4-Amino-2-methyl-5-(phosphooxymethyl)pyrimidine (R03471, EC 2.7.1.49). Catalysed by hydroxymethylpyrimidine kinase / phosphomethylpyrimidine kinase / thiamine-phosphate diphosphorylase: thiD.
  5-(2-Hydroxyethyl)-4-methylthiazole => 4-Methyl-5-(2-phosphooxyethyl)thiazole. ATP + 5-(2-Hydroxyethyl)-4-methylthiazole <=> ADP + 4-Methyl-5-(2-phosphooxyethyl)thiazole (R04448, EC 2.7.1.50). Catalysed by hydroxyethylthiazole kinase: thiM (CATRI_06305).
  Enzyme N6-(dihydrolipoyl)lysine <=> Enzyme N6-(lipoyl)lysine. Enzyme N6-(dihydrolipoyl)lysine + NAD+ <=> Enzyme N6-(lipoyl)lysine + NADH + H+ (R07618, EC 1.8.1.4). Catalysed by dihydrolipoyl dehydrogenase: lpd (CATRI_01425).
  Pyridoxal <=> Pyridoxal phosphate. ATP + Pyridoxal <=> ADP + Pyridoxal phosphate (R00174, EC 2.7.1.35). Catalysed by pyridoxine kinase: pdxY (CATRI_09300).
  L-Methionine => S-Adenosyl-L-methionine. Orthophosphate + Diphosphate + S-Adenosyl-L-methionine <=> ATP + L-Methionine + H2O (R00177, EC 2.5.1.6). Catalysed by S-adenosylmethionine synthetase: metK (CATRI_06980).
  Nicotinate => Nicotinate D-ribonucleotide. Nicotinate D-ribonucleotide + Diphosphate + ADP + Orthophosphate <=> Nicotinate + 5-Phospho-alpha-D-ribose 1-diphosphate + ATP + H2O + H+ (R01724, EC 6.3.4.21). Catalysed by nicotinate phosphoribosyltransferase: pncB1 (CATRI_10700).
  Pyridoxine <=> Pyridoxine phosphate. ATP + Pyridoxine <=> ADP + Pyridoxine phosphate (R01909, EC 2.7.1.35). Catalysed by pyridoxine kinase: pdxY.
  L-Cysteine => [Enzyme]-S-sulfanylcysteine. [Enzyme]-cysteine + L-Cysteine <=> [Enzyme]-S-sulfanylcysteine + L-Alanine (R07460, EC 2.8.1.7). Catalysed by cysteine desulfurase: iscS (CATRI_05385).
  Octanoic acid => [Lipoyl-carrier protein E2]-N6-octanoyl-L-lysine. ATP + Octanoic acid + Lipoyl-carrier protein E2 <=> [Lipoyl-carrier protein E2]-N6-octanoyl-L-lysine + AMP + Diphosphate (R12429, EC 6.3.1.20). Catalysed by lipoate---protein ligase: lplA (CATRI_04490).
  7,8-Dihydrobiopterin => Tetrahydrobiopterin. Tetrahydrobiopterin + NADP+ <=> 7,8-Dihydrobiopterin + NADPH + H+ (R11765, EC 1.5.1.3). Catalysed by dihydrofolate reductase: folA.
  THF-polyglutamate <=> THF-polyglutamate. ATP + THF-polyglutamate(n) + L-Glutamate <=> ADP + Orthophosphate + THF-polyglutamate(n+1) (R04241, EC 6.3.2.17). Catalysed by dihydrofolate synthase / folylpolyglutamate synthase: fgs.

## Modules complete in this genome
  Tetrahydrofolate biosynthesis, GTP => THF (M00126)
  Adenine ribonucleotide biosynthesis, IMP => ADP,ATP (M00049)
  Pyrimidine ribonucleotide biosynthesis, UMP => UDP/UTP,CDP/CTP (M00052)
  C1-unit interconversion, prokaryotes (M00140)
  Pantothenate biosynthesis, valine/L-aspartate => pantothenate (M00119)
  Coenzyme A biosynthesis, pantothenate => CoA (M00120)
  Lipoic acid biosynthesis, plants and bacteria, octanoyl-ACP => dihydrolipoyl-E2/H (M00881)
  Heme biosynthesis, bacteria, glutamyl-tRNA => coproporphyrin III => heme (M00926)
